A KEGG organism pathway
Organism: Xylella fastidiosa Hib4 (Prokaryotes > Bacteria > other Gammaproteobacteria > Xylella)
The steps and any description are KEGG's general ones. This genome's genes are matched to them by orthology.

[Reaction sequence 1 (genes listed for only part of it)]
1) Pyruvate => (R)-2-Methylmalate. Reaction R07399. No gene is listed for this step.
2) (R)-2-Methylmalate <=> 2-Methylmaleate. (R)-2-Methylmalate <=> 2-Methylmaleate + H2O (R03896, EC 4.2.1.35). Catalysed by 3-isopropylmalate/(R)-2-methylmalate dehydratase large subunit: leuC (XFHB_03240); 3-isopropylmalate/(R)-2-methylmalate dehydratase small subunit: leuD (XFHB_03245).
3) 2-Methylmaleate <=> D-erythro-3-Methylmalate. 2-Methylmaleate + H2O <=> D-erythro-3-Methylmalate (R03898, EC 4.2.1.35). Catalysed by 3-isopropylmalate/(R)-2-methylmalate dehydratase large subunit: leuC; 3-isopropylmalate/(R)-2-methylmalate dehydratase small subunit: leuD.
4) D-erythro-3-Methylmalate <=> 2-Oxobutanoate. 2-Oxobutanoate + CO2 + NADH + H+ <=> D-erythro-3-Methylmalate + NAD+ (R00994, EC 1.1.1.85). Catalysed by 3-isopropylmalate dehydrogenase: leuB (XFHB_03250).

[Further reactions]
- Pyruvate => (S)-2-Acetolactate. (S)-2-Acetolactate + CO2 <=> 2 Pyruvate (R00226, EC 2.2.1.6). Catalysed by acetolactate synthase I/II/III large subunit: XFHB_06205; acetolactate synthase II small subunit: XFHB_06210.
- Itaconate <=> Itaconyl-CoA. ATP + Itaconate + CoA <=> ADP + Orthophosphate + Itaconyl-CoA (R02404, EC 6.2.1.5). Catalysed by succinyl-CoA synthetase alpha subunit: sucD (XFHB_11920); succinyl-CoA synthetase beta subunit: sucC (XFHB_11915).

Name of this pathway: C5-Branched dibasic acid metabolism - Xylella fastidiosa Hib4
KEGG pathway xfh00660
Class: Metabolism > Carbohydrate metabolism
